One subsystem of AGORA 1.03 Pseudomonas aeruginosa NCGM2.S1, a genome-scale metabolic model of Pseudomonas aeruginosa NCGM2.S1: 30 reactions and 19 genes.

1. 3-deoxy-D-manno-octulosonic-acid 8-phosphate synthease, reversible
   D-Arabinose 5-phosphate + H2O + Phosphoenolpyruvate <-> 3-Deoxy-D-manno-octulosonate 8-phosphate + phosphate  (cytosol)
   Genes: 1089456.5.peg.4748

2. 3-deoxy-manno-octulosonate-8-phosphatase, EC 3.1.3.45
   H2O + 3-Deoxy-D-manno-octulosonate 8-phosphate -> 3-Deoxy-D-manno-2-octulosonate + phosphate  (cytosol)
   Genes: 1089456.5.peg.1136

3. 3-deoxy-manno-octulosonate cytidylyltransferase, EC 2.7.7.38
   CTP + 3-Deoxy-D-manno-2-octulosonate -> CMP-3-deoxy-D-manno-octulosonate + Diphosphate  (cytosol)
   Genes: 1089456.5.peg.4084

4. 3-deoxy-D-manno-octulosonic acid transferase
   CMP-3-deoxy-D-manno-octulosonate + KDO-lipid IV(A) <-> CMP + H+ + KDO(2)-lipid IV(A)  (cytosol)

5. Endotoxin Synthesis (lauroyl transferase), EC 2.3.1.241
   Dodecanoyl-ACP (n-C12:0ACP) + KDO(2)-lipid IV(A) -> acyl carrier protein + KDO(2)-lipid IV(A) with laurate  (cytosol)
   Genes: 1089456.5.peg.11 or 1089456.5.peg.4346

6. Endotoxin Synthesis (myristoyl transferase), EC 2.3.1.243
   KDO(2)-lipid IV(A) with laurate + Myristoyl-ACP (n-C14:0ACP) -> acyl carrier protein + KDO(2)-lipid (A)  (cytosol)

7. heptosyltransferase I (LPS core synthesis), EC 2.4
   ADP-L-glycero-D-manno-heptose + KDO(2)-lipid (A) -> ADP + H+ + heptosyl-kdo2-lipidA  (cytosol)
   Genes: 1089456.5.peg.508

8. heptosyltransferase II (LPS core synthesis), EC 2
   ADP-L-glycero-D-manno-heptose + heptosyl-kdo2-lipidA -> ADP + H+ + heptosyl-heptosyl-kdo2-lipidA  (cytosol)
   Genes: 1089456.5.peg.507

9. LPS heptose kinase I (LPS core synthesis)
   ATP + heptosyl-heptosyl-kdo2-lipidA -> ADP + H+ + phospho-heptosyl-heptosyl-kdo2-lipidA  (cytosol)
   Genes: 1089456.5.peg.510

10. heptosyltransferase III (LPS core synthesis)
   ADP-L-glycero-D-manno-heptose + phospho-heptosyl-heptosyl-kdo2-lipidA -> ADP + H+ + heptosyl-phospho-heptosyl-heptosyl-kdo2-lipidA  (cytosol)

11. LPS heptose kinase II (LPS core synthesis)
   ATP + heptosyl-phospho-heptosyl-heptosyl-kdo2-lipidA -> ADP + H+ + phospho-heptosyl-phospho-heptosyl-heptosyl-kdo2-lipidA  (cytosol)

12. 3-deoxy-D-manno-octulosonic acid transferase III (LPS core biosynthesis)
   CMP-3-deoxy-D-manno-octulosonate + phospho-heptosyl-phospho-heptosyl-heptosyl-kdo2-lipidA -> CMP + H+ + kdo-phospho-heptosyl-phospho-heptosyl-heptosyl-kdo2-lipidA  (cytosol)

13. rhamnosyltransferase I (LPS core biosynthesis)
   dTDP-L-rhamnose + kdo-phospho-heptosyl-phospho-heptosyl-heptosyl-kdo2-lipidA -> dTDP + H+ + inner core oligosaccharide lipid A (E coli)  (cytosol)

14. glucosyltransferase I (LPS core synthesis)
   inner core oligosaccharide lipid A (E coli) + UDPglucose -> glucosyl-inner core oligosaccharide lipid A + H+ + UDP  (cytosol)
   Genes: 1089456.5.peg.509

15. galactosyltransferase I (LPS core synthesis)
   glucosyl-inner core oligosaccharide lipid A + UDPglucose -> galactosyl-glucosyl-inner core oligosaccharide lipid A + H+ + UDP  (cytosol)

16. glucosyltransferase II (LPS core synthesis)
   galactosyl-glucosyl-inner core oligosaccharide lipid A + UDPglucose -> glucosyl-galactosyl-glucosyl-inner core oligosaccharide lipid A + H+ + UDP  (cytosol)

17. glucosyltransferase III (LPS core synthesis)
   glucosyl-galactosyl-glucosyl-inner core oligosaccharide lipid A + UDPglucose -> glucosyl-glucosyl-galactosyl-glucosyl-inner core oligosaccharide lipid A + H+ + UDP  (cytosol)

18. heptosyltransferase IV (LPS core synthesis), EC 2.4.1.56
   ADP-L-glycero-D-manno-heptose + glucosyl-glucosyl-galactosyl-glucosyl-inner core oligosaccharide lipid A -> ADP + core oligosaccharide lipid A + H+  (cytosol)

19. 3-deoxy-D-manno-octulosonic acid transferase, EC 2.4.99.12
   CMP-3-deoxy-D-manno-octulosonate + 2,3,23-Tetrakis(beta-hydroxymyristoyl)-D-glucosaminyl-1,6-beta-D-glucosamine 1,4-bisphosphate -> CMP + H+ + KDO-lipid IV(A)  (cytosol)

20. sedoheptulose 7-phosphate isomerase (reversible)
   Sedoheptulose 7-phosphate <-> D-Glycero-D-manno-heptose 7-phosphate  (cytosol)
   Genes: 1089456.5.peg.1170

21. D-glycero-D-manno-heptose 7-phosphate kinase
   ATP + D-Glycero-D-manno-heptose 7-phosphate -> ADP + D-Glycero-D-manno-heptose 1,7-bisphosphate + H+  (cytosol)
   Genes: 1089456.5.peg.523

22. D-glycero-D-manno-heptose 1,7-bisphosphate phosphatase
   D-Glycero-D-manno-heptose 1,7-bisphosphate + H2O -> D-Glycero-D-manno-heptose 1-phosphate + phosphate  (cytosol)
   Genes: 1089456.5.peg.6

23. D-glycero-D-manno-hepose 1-phosphate adenyltransferase, EC 2.7.7.70
   ATP + D-Glycero-D-manno-heptose 1-phosphate + H+ -> ADP-D-glycero-D-manno-heptose + Diphosphate  (cytosol)
   Genes: 1089456.5.peg.523

24. ADP-D-glycero-D-manno-heptose epimerase, EC 5.1.3.20
   ADP-D-glycero-D-manno-heptose -> ADP-L-glycero-D-manno-heptose  (cytosol)
   Genes: 1089456.5.peg.4449

25. dTDP-4-dehydrorhamnose reductase, reversible
   dTDP-4-dehydro-6-deoxy-L-mannose(2-) + H+ + NADPH <-> dTDP-L-rhamnose + NADP+  (cytosol)
   Genes: 1089456.5.peg.5255 or 1089456.5.peg.5900

26. UDP-3-O-acetylglucosamine deacetylase, EC 3.5.1.108
   H2O + UDP-3-O-(3-hydroxytetradecanoyl)-N-acetylglucosamine -> acetate + UDP-3-O-(3-hydroxytetradecanoyl)-D-glucosamine  (cytosol)
   Genes: 1089456.5.peg.1189

27. UDP-3-O-(3-hydroxymyristoyl)glucosamine acyltransferase, EC 2.3.1.191
   (R)-3-Hydroxytetradecanoyl-[acyl-carrier protein] + UDP-3-O-(3-hydroxytetradecanoyl)-D-glucosamine -> acyl carrier protein + H+ + UDP-2,3-bis(3-hydroxytetradecanoyl)glucosamine  (cytosol)
   Genes: 1089456.5.peg.4758

28. Lipid A disaccaride synthase, EC 2.4.1.182
   2,3-Bis(3-hydroxytetradecanoyl)-beta-D-glucosaminyl 1-phosphate + UDP-2,3-bis(3-hydroxytetradecanoyl)glucosamine -> H+ + Lipid A Disaccharide + UDP  (cytosol)
   Genes: 1089456.5.peg.4755

29. Tetraacyldisaccharide 4kinase, EC 2.7.1.130
   ATP + Lipid A Disaccharide -> ADP + H+ + 2,3,23-Tetrakis(beta-hydroxymyristoyl)-D-glucosaminyl-1,6-beta-D-glucosamine 1,4-bisphosphate  (cytosol)
   Genes: 1089456.5.peg.4086

30. UDP-sugar hydrolase, EC 3.6.1.54
   H2O + UDP-2,3-bis(3-hydroxytetradecanoyl)glucosamine -> 2 H+ + 2,3-Bis(3-hydroxytetradecanoyl)-beta-D-glucosaminyl 1-phosphate + UMP  (cytosol)

Genes: 1089456.5.peg.4449, 1089456.5.peg.11, 1089456.5.peg.4346, 1089456.5.peg.509, 1089456.5.peg.523, 1089456.5.peg.6, 1089456.5.peg.510, 1089456.5.peg.508, 1089456.5.peg.507, 1089456.5.peg.4084, 1089456.5.peg.1136, 1089456.5.peg.4748, 1089456.5.peg.4755, 1089456.5.peg.1170, 1089456.5.peg.5255, 1089456.5.peg.5900, 1089456.5.peg.4086, 1089456.5.peg.4758, 1089456.5.peg.1189

Subsystem: Lipopolysaccharide biosynthesis